Cardiolipin Biosynthesis CL(14:0/i-14:0/17:0/i-17:0) (PW204703)

Organism: Homo sapiens
Category: Metabolic

Description:
Cardiolipin (CL) is an important component of the inner mitochondrial membrane where it constitutes about 20% of the total lipid composition. It is essential for the optimal function of numerous enzymes that are involved in mitochondrial energy metabolism (Wikipedia). Cardiolipin biosynthesis occurs mainly in the mitochondria, but there also exists an alternative synthesis route for CDP-diacylglycerol that takes place in the endoplasmic reticulum. This second route may supplement this pathway. All membrane-localized enzymes are coloured dark green in the image. First, dihydroxyacetone phosphate (or glycerone phosphate) from glycolysis is used by the cytosolic enzyme glycerol-3-phosphate dehydrogenase [NAD(+)] to synthesize sn-glycerol 3-phosphate. Second, the mitochondrial outer membrane enzyme glycerol-3-phosphate acyltransferase esterifies an acyl-group to the sn-1 position of sn-glycerol 3-phosphate to form 1-acyl-sn-glycerol 3-phosphate (lysophosphatidic acid or LPA). Third, the enzyme 1-acyl-sn-glycerol-3-phosphate acyltransferase converts LPA into phosphatidic acid (PA or 1,2-diacyl-sn-glycerol 3-phosphate) by esterifying an acyl-group to the sn-2 position of the glycerol backbone. PA is then transferred to the inner mitochondrial membrane to continue cardiolipin synthesis. Fourth, magnesium-dependent phosphatidate cytidylyltransferase catalyzes the conversion of PA into CDP-diacylglycerol. Fifth, CDP-diacylglycerol--glycerol-3-phosphate 3-phosphatidyltransferase synthesizes phosphatidylglycerophosphate (PGP). Sixth, phosphatidylglycerophosphatase and protein-tyrosine phosphatase dephosphorylates PGP to form phosphatidylglycerol (PG). Last, cardiolipin synthase catalyzes the synthesis of cardiolipin by transferring a phosphatidyl group from a second CDP-diacylglycerol to PG. It requires a divalent metal cation cofactor.

References:
PMID 16678169, PMID 21173190, PMID 22409430, PMID 18238778